Amino Acid Metabolism in Bacillus licheniformis DSM 13 ATCC 14580 ATCC 14580 DSM 13
Subsystem of EMBL GEMs Bacillus licheniformis DSM 13 ATCC 14580 ATCC 14580 DSM 13, a genome-scale metabolic model of Bacillus licheniformis DSM 13 ATCC 14580 ATCC 14580 DSM 13. It holds 3 reactions and 2 genes.
The model file names no subsystems; reactions are grouped by the subsystem or pathway that their identifiers have in BiGG, VMH, KEGG or MetaCyc, so a group may be only a fragment of its pathway.

- L-Alanine + H2O + Nicotinamide adenine dinucleotide → H+ + Nicotinamide adenine dinucleotide - reduced + Ammonium + Pyruvate in the cytosol. L-alanine dehydrogenase (EC 1.4.1.1), encoded by ald [WP_003184907_1].
- Glyceraldehyde 3-phosphate + L-Glutamine + Alpha-D-Ribose 5-phosphate → L-Glutamate + H+ + 3 H2O + Phosphate + Pyridoxal 5'-phosphate in the cytosol. Pyridoxal-5-phosphate synthase, no gene assigned.
- N2-Acetyl-L-ornithine + L-Glutamate ⇌ N-Acetyl-L-glutamate + Ornithine in the cytosol. Ornithine transacetylase (EC 2.3.1.35), encoded by SR852_RS04880 [WP_003186166_1].

Genes: ald, SR852_RS04880